# Biosynthesis of siderophore group nonribosomal peptides - Burkholderia thailandensis 2002721643
KEGG pathway bthl01053
Organism: Burkholderia thailandensis 2002721643 (Prokaryotes > Bacteria > Betaproteobacteria > Burkholderia)
The steps and any description are KEGG's general ones. This genome's genes are matched to them by orthology.
Class: Metabolism > Metabolism of terpenoids and polyketides

Reactions
- Chorismate <=> Isochorismate (R01717, EC 5.4.4.2). Catalysed by salicylate biosynthesis isochorismate synthase: BG87_4574.
- Isochorismate => Salicylate. Isochorismate <=> Salicylate + Pyruvate (R06602, EC 4.2.99.21). Catalysed by isochorismate pyruvate lyase: pchB (BG87_4573).

Other genes on the map
- BG87_4571: AMP-binding enzyme family protein [K12238; EC 6.2.1.61]
- BG87_4569: amino acid adenylation domain protein [K12239; EC 6.2.1.69]
- BG87_4568: amino acid adenylation domain protein [K12240; EC 6.2.1.69]
- BG87_4567: pyochelin biosynthesis protein PchG [K12241]
